One subsystem of BPE_RA9 (Devlin-Moyer/macaw), a genome-scale metabolic model of an organism or community that the file does not name: 3 reactions and 3 genes.

1. trans-enoyl-CoA isomerase;Peroxisomal 3,2-trans-enoyl-CoA isomerase;delta3, delta2-enoyl-CoA isomerase;d3,d2-Enoyl-CoA Isomerase, EC 5.3.3.8
   Trans-3-enoyl-CoAs ⇌ trans-2,3-dehydroacyl-CoA  (system)
   Genes: BP3305

2. (3S)-3-hydroxyacyl-CoA hydro-lyase;Enoyl-CoA hydratase, mitochondrial;enoyl-CoA hydratase;2-enoyl-CoA hydratase, EC 4.2.1.17
   trans-2,3-dehydroacyl-CoA + H2O → (3S)-3-hydroxyacyl-CoA  (system)
   Genes: BP0669

3. (R)-specific enoyl-CoA hydratase;D-specific enoyl-CoA hydratase;trans-2-enoyl-CoA hydratase 2;D-3-hydroxyacyl-CoA hydro-lyase, EC 4.2.1.119
   D-3-HYDROXYACYL-COA ⇌ trans-2,3-dehydroacyl-CoA + H2O  (system)
   Genes: BP3201

Genes: BP0669, BP3305, BP3201

Subsystem: unsaturated, even numbered fatty acid beta-oxidation